Path2Models BMID000000140831: Starch and sucrose metabolism
Organism: Gardnerella vaginalis (strain 409-05)
15 reactions and 15 genes.
The model assigns no subsystems; reactions are grouped by the KEGG pathway of their KEGG reaction, so a group may be only a fragment of its pathway. Arrows are two-way because the pipeline did not curate directions.

1. alpha-D-Glucose 6-phosphate ketol-isomerase (MNXR35757_i), EC 5.3.1.9
   beta-D-fructofuranose 6-phosphate(2-) <=> alpha-D-glucose 6-phosphate(2-)  (intracellular)
   Genes: HMPREF0424_0343 or MetaCyc_GJPT_347_MONOMER

2. alpha-D-Glucose 1-phosphate 1,6-phosphomutase (MNXR34277_i), EC 5.4.2.10, 5.4.2.2, 5.4.2.5, 5.4.2.6, 5.4.2.8
   alpha-D-glucose 6-phosphate(2-) <=> alpha-D-glucose 1-phosphate(2-)  (intracellular)
   Genes: HMPREF0424_0298 or MetaCyc_GJPT_302_MONOMER

3. UTP:alpha-D-glucose-1-phosphate uridylyltransferase (MNXR37123_i), EC 2.7.7.9
   H(+) + diphosphate(3-) + UDP-D-glucose(2-) <=> H(+) + UTP (3-) + alpha-D-glucose 1-phosphate(2-)  (intracellular)
   Genes: HMPREF0424_0790 or MetaCyc_GJPT_789_MONOMER

4. 1,4-alpha-D-Glucan:orthophosphate alpha-D-glucosyltransferase (MNXR59323_i), EC 2.4.1.1
   linear maltodextrin + alpha-D-glucose 1-phosphate(2-) <=> starch + phosphate  (intracellular)
   Genes: HMPREF0424_0023

5. 1,4-alpha-D-Glucan:1,4-alpha-D-glucan 6-alpha-D-(1,4-alpha-D-glucano)-transferase (MNXR59322_i), EC 2.4.1.18
   linear maltodextrin <=> starch  (intracellular)
   Genes: HMPREF0424_0597

6. 1,4-alpha-D-Glucan glucanohydrolase (MNXR14946_i), EC 3.2.1.1
   starch <=> starch + H2O  (intracellular)
   Genes: HMPREF0424_1294

7. 1,4-alpha-D-Glucan glucohydrolase (MNXR14893_i), EC 3.2.1.10, 3.2.1.3
   starch + H2O <=> starch + alpha-D-glucose  (intracellular)
   Genes: HMPREF0424_1332

8. R09995 (MNXR61295_i)
   alpha,alpha-trehalose <=> starch  (intracellular)
   Genes: HMPREF0424_0619

9. Isomaltose 6-alpha-D-glucanohydrolase (MNXR58100_i), EC 3.2.1.10, 3.2.1.21
   H2O + isomaltose <=> D-glucopyranose + alpha-D-glucose  (intracellular)
   Genes: HMPREF0424_1332

10. maltose glucohydrolase (MNXR14508_i), EC 3.2.1.20
   maltose + H2O <=> 2 alpha-D-glucose  (intracellular)
   Genes: HMPREF0424_0251 or HMPREF0424_1299

11. ATP:alpha-D-glucose 6-phosphotransferase (MNXR14890_i), EC 2.7.1.1, 2.7.1.2
   H(+) + alpha-D-glucose 6-phosphate(2-) + ADP <=> ATP + alpha-D-glucose  (intracellular)
   Genes: HMPREF0424_0820

12. alpha-D-Glucose 6-phosphate phosphohydrolase (MNXR14892_i), EC 3.1.3.9
   H2O + alpha-D-glucose 6-phosphate(2-) <=> phosphate + alpha-D-glucose  (intracellular)
   Genes: HMPREF0424_0820

13. 1,4-alpha-D-Glucan:1,4-alpha-D-glucan 4-alpha-D-glycosyltransferase (MNXR59801_i), EC 2.4.1.25
   maltose <=> D-glucopyranose + linear maltodextrin  (intracellular)
   Genes: HMPREF0424_0251 or HMPREF0424_1299

14. ATP:D-fructose 6-phosphotransferase (MNXR35952_i), EC 2.7.1.1, 2.7.1.4
   H(+) + ADP + beta-D-fructofuranose 6-phosphate(2-) <=> beta-D-fructofuranose + ATP  (intracellular)
   Genes: HMPREF0424_0462

15. Maltose alpha-D-glucosylmutase (MNXR3648_i), EC 5.4.99.16, 5.4.99.6
   alpha,alpha-trehalose <=> maltose  (intracellular)
   Genes: HMPREF0424_1294

Genes: HMPREF0424_0343, MetaCyc_GJPT_347_MONOMER, HMPREF0424_0298, MetaCyc_GJPT_302_MONOMER, HMPREF0424_0790, MetaCyc_GJPT_789_MONOMER, HMPREF0424_0462, HMPREF0424_0597, HMPREF0424_1294, HMPREF0424_0023, HMPREF0424_0251, HMPREF0424_1299, HMPREF0424_1332, HMPREF0424_0619, HMPREF0424_0820